R_bromii_L263 (cumbof/muODE): PWY-8086-GS
Organism: an organism or community that the file does not name
3 reactions and 5 genes.

1. (S)-Lactate:NAD+ oxidoreductase (rxn00499_c0), EC 1.1.1.27
   NAD + L-Lactate <-> H+ + Pyruvate + NADH  (cytosol)
   Genes: NZ_DS480324_1_82
   KEGG R00703; MetaNetX MNXR101040

2. 3-Mercaptolactate:NAD+ oxidoreductase (rxn02228_c0), EC 1.1.1.27
   NAD + 3-Mercaptolactate <-> H+ + NADH + Mercaptopyruvate  (cytosol)
   Genes: NZ_DS480324_1_82
   KEGG R03104; MetaNetX MNXR107949

3. methylmalonyl-CoA carboxy-lyase (rxn15539_c0), EC 4.1.1.9
   H+ + L-methylmalonyl-CoA -> CO2 + Propionyl-CoA  (cytosol)
   Genes: (NZ_DS480316_1_80 and NZ_DS480316_1_83) or NZ_DS480321_1_60 or NZ_DS480323_1_7